AGORA2 Streptococcus sanguinis SK355: Heme synthesis
Organism: Streptococcus sanguinis SK355
7 reactions and 8 genes.

reaction | equation | compartment | EC | gene rule | PMID
FCLTc: Ferrochelatase, Cytosol | Fe2+ + Protoporphyrin → 2 H+ + Protoheme | cytosol | - | HMPREF9389_RS02235 | -
G1SAT: glutamate-1-semialdehyde aminotransferase | L-Glutamate 1-semialdehyde ⇌ 5-Amino-4-oxopentanoate | cytosol | 5.4.3.8 | HMPREF9389_RS06175 | -
PPBNGS: Porphobilinogen Synthase | 2 5-Amino-4-oxopentanoate → 2 H2O + H+ + Porphobilinogen | cytosol | 4.2.1.24 | HMPREF9389_RS06180 | -
HMBS: Hydroxymethylbilane Synthase | H2O + 4 Porphobilinogen → Hydroxymethylbilane + 4 Ammonium | cytosol | 2.5.1.61, 4.3.1.8 | HMPREF9389_RS06190 | -
UPP3S: Uroporphyrinogen-Iii Synthase | Hydroxymethylbilane → H2O + Uroporphyrinogen III | cytosol | 4.2.1.75 | WP_002929359.1 or HMPREF9389_RS06185 or HMPREF9389_RS06245 | -
UPPDC1: Uroporphyrinogen Decarboxylase (Uroporphyrinogen Iii) | 4 H+ + Uroporphyrinogen III → 4 CO2 + Coproporphyrinogen III | cytosol | 4.1.1.37 | - | -
CPPPGO: Coproporphyrinogen Oxidase (O2 Required) | Coproporphyrinogen III + 2 H+ + O2 → 2 CO2 + 2 H2O + Protoporphyrinogen IX | cytosol | 1.3.3.3 | HMPREF9389_RS03365 | -

Genes: HMPREF9389_RS03365, HMPREF9389_RS02235, HMPREF9389_RS06175, HMPREF9389_RS06190, HMPREF9389_RS06180, WP_002929359.1, HMPREF9389_RS06185, HMPREF9389_RS06245